One subsystem of Model Exported from COBRA Toolbox (VorholtLab/PhyllosphereDynamics), a genome-scale metabolic model of an organism or community that the file does not name: 17 reactions and 15 genes.

- ATP + 5-Phospho-alpha-D-ribose 1-diphosphate => Diphosphate + 1-(5-Phosphoribosyl)-ATP in the cytosol. ATP phosphoribosyltransferase (EC 2.4.2.17), encoded by WP_062425995.1.
- H_2O + 1-(5-Phosphoribosyl)-ATP => H+ + Diphosphate + 1-(5-Phosphoribosyl)-AMP in the cytosol. Phosphoribosyl-ATP pyrophosphatase (EC 3.6.1.31), encoded by WP_062437542.1 or WP_062444624.1.
- H_2O + 1-(5-Phosphoribosyl)-AMP => 1-(5-Phosphoribosyl)-5-[(5-phosphoribosylamino)methylideneamino]imidazole-4-carboxamide in the cytosol. Phosphoribosyl-AMP cyclohydrolase (EC 3.5.4.19), encoded by WP_062437542.1 or WP_062444624.1.
- 1-(5-Phosphoribosyl)-5-[(5-phosphoribosylamino)methylideneamino]imidazole-4-carboxamide <=> 5-[(5-phospho-1-deoxyribulos-1-ylamino)methylideneamino]-1-(5-phosphoribosyl)imidazole-4-carboxamide in the cytosol. 1-(5-phosphoribosyl)-5-[(5-phosphoribosylamino)methylideneamino)imidazole-4-carboxamide isomerase (EC 5.3.1.16), encoded by WP_062444628.1.
- L-Glutamine + 5-[(5-phospho-1-deoxyribulos-1-ylamino)methylideneamino]-1-(5-phosphoribosyl)imidazole-4-carboxamide => 5-Amino-1-(5-Phospho-D-ribosyl)imidazole-4-carboxamide + D-erythro-1-(Imidazol-4-yl)glycerol 3-phosphate + L-Glutamate + H+ in the cytosol. Imidazole-glycerol-3-phosphate synthase (EC 2.4.2.-, 4.1.3.-), encoded by WP_062444626.1 or WP_062444630.1 or (WP_062444626.1 and WP_062444630.1).
- D-erythro-1-(Imidazol-4-yl)glycerol 3-phosphate => H_2O + 3-(Imidazol-4-yl)-2-oxopropyl phosphate in the cytosol. Imidazoleglycerol-phosphate dehydratase (EC 4.2.1.19), encoded by WP_062444633.1.
- H_2O + L-Histidinol + 2 NAD+ => 3 H+ + L-Histidine + 2 NADH in the cytosol. Histidinol dehydrogenase, cytosol (EC 1.1.1.23), encoded by WP_062438761.1.
- L-Histidine => Ammonium + Urocanate in the cytosol. Histidase r (EC 4.3.1.3), encoded by WP_062443317.1 or WP_062445277.1.
- H_2O + Urocanate => 4-Imidazolone-5-propanoate in the cytosol. Urocanase (EC 4.2.1.49), encoded by WP_062443323.1.
- 4-Imidazolone-5-propanoate + H_2O => N-Formimidoyl-L-glutamate in the cytosol. Imidazolonepropionase (EC 3.5.2.7), encoded by WP_062443314.1.
- H_2O + L-Histidinol + 2 NAD+ => 3 H+ + L-Histidine + 2 NADH in the cytosol. Histidinol dehydrogenase (EC 1.1.1.23), encoded by WP_062438761.1.
- H_2O + L-Histidinol phosphate => L-Histidinol + Phosphate in the cytosol. Histidinol-phosphatase (EC 3.1.3.15), encoded by WP_062441007.1.
- H_2O + N-Formimino-L-glutamate => Formamide + L-Glutamate in the cytosol. N Formimino L glutamate formiminohydrolase, no gene assigned.
- L-Glutamate + 3-(Imidazol-4-yl)-2-oxopropyl phosphate => 2-Oxoglutarate + L-Histidinol phosphate in the cytosol. Histidinol-phosphate transaminase (EC 2.6.1.9), encoded by WP_062438035.1 or WP_062445339.1.
- L-Glutamate + 3-(Imidazol-4-yl)-2-oxopropyl phosphate <=> 2-Oxoglutarate + L-Histidinol phosphate in the cytosol. Histidinol phosphate transaminase (EC 2.6.1.9), encoded by WP_062444630.1 or WP_062445339.1.
- H_2O + 1-(5-Phosphoribosyl)-AMP => 1-(5-Phosphoribosyl)-5-[(5-phosphoribosylamino)methylideneamino]imidazole-4-carboxamide in the cytosol. Phosphoribosyl AMP cyclohydrolase (EC 3.5.4.19), encoded by WP_062444624.1.
- D-erythro-1-(Imidazol-4-yl)glycerol 3-phosphate => H_2O + 3-(Imidazol-4-yl)-2-oxopropyl phosphate in the cytosol. Imidazoleglycerol phosphate dehydratase (EC 4.2.1.19), encoded by WP_062444633.1.

Genes: WP_062425995.1, WP_062438761.1, WP_062443317.1, WP_062445277.1, WP_062441007.1, WP_062438035.1, WP_062445339.1, WP_062444630.1, WP_062444626.1, WP_062444633.1, WP_062443314.1, WP_062437542.1, WP_062444624.1, WP_062444628.1, WP_062443323.1

Subsystem: Histidine metabolism